Path2Models BMID000000140648: One carbon pool by folate
Organism: Rickettsia amblyommii (strain GAT-30V)
15 reactions and 6 genes.
The model assigns no subsystems; reactions are grouped by the KEGG pathway of their KEGG reaction, so a group may be only a fragment of its pathway. Arrows are two-way because the pipeline did not curate directions.

1. 5,10-methylenetetrahydrofolate,NADPH:dUMP C-methyltransferase (MNXR16754_i), EC 2.1.1.148
   H(+) + (6R)-5,10-methylenetetrahydrofolate + dUMP + NADPH <-> dTMP + NADP(+) + (6S)-5,6,7,8-tetrahydrofolate  (intracellular)
   Genes: MCE_02830

2. 5,6,7,8-tetrahydrofolate:NADP+ oxidoreductase (MNXR1561_i), EC 1.5.1.3
   H(+) + dihydrofolate(2-) + NADPH <-> NADP(+) + (6S)-5,6,7,8-tetrahydrofolate  (intracellular)
   Genes: MCE_00745

3. dihydrofolate:NADP+ oxidoreductase (MNXR2269_i), EC 1.5.1.3
   H(+) + NADPH + folate <-> dihydrofolate(2-) + NADP(+)  (intracellular)
   Genes: MCE_00745

4. 5,6,7,8-tetrahydrofolate:NAD+ oxidoreductase (MNXR14705_i), EC 1.5.1.3
   H(+) + NADH(2-) + dihydrofolate(2-) <-> (6S)-5,6,7,8-tetrahydrofolate + NAD(+)  (intracellular)
   Genes: MCE_00745

5. dihydrofolate:NAD+ oxidoreductase (MNXR14999_i), EC 1.5.1.3
   H(+) + NADH(2-) + folate <-> dihydrofolate(2-) + NAD(+)  (intracellular)
   Genes: MCE_00745

6. 5,6,7,8-tetrahydrofolate:NAD+ oxidoreductase (MNXR14706_i), EC 1.5.1.3
   2 H(+) + 2 NADH(2-) + folate <-> (6S)-5,6,7,8-tetrahydrofolate + 2 NAD(+)  (intracellular)
   Genes: MCE_00745

7. 5,10-methylenetetrahydrofolate:NAD+ oxidoreductase (MNXR3643_i), EC 1.5.1.15, 1.5.1.5
   (6R)-5,10-methylenetetrahydrofolate + NAD(+) <-> NADH(2-) + (6R)-5,10-methenyltetrahydrofolate  (intracellular)
   Genes: MCE_04110

8. 5,10-Methenyltetrahydrofolate 5-hydrolase (decyclizing) (MNXR3641_i), EC 3.5.4.9, 6.3.4.3
   H2O + (6R)-5,10-methenyltetrahydrofolate <-> H(+) + 10-formyltetrahydrofolate(2-)  (intracellular)
   Genes: MCE_04110

9. 10-Formyltetrahydrofolate:L-methionyl-tRNA N-formyltransferase (MNXR55425_i), EC 2.1.2.9
   (6S)-5,6,7,8-tetrahydrofolate + N-formylmethionyl-tRNA(fMet) <-> 10-formyltetrahydrofolate(2-) + Met-tRNA(Met)  (intracellular)
   Genes: MCE_02080

10. 5,10-methylenetetrahydrofolate:NADP+ oxidoreductase (MNXR3642_i), EC 1.5.1.5
   (6R)-5,10-methylenetetrahydrofolate + NADP(+) <-> (6R)-5,10-methenyltetrahydrofolate + NADPH  (intracellular)
   Genes: MCE_04110

11. 5-Formyltetrahydrofolate cyclo-ligase (ADP-forming) (MNXR55443_i), EC 6.3.3.2
   H(+) + ATP + 5-Formyltetrahydrofolate <-> H(+) + (6R)-5,10-methenyltetrahydrofolate + ADP + phosphate  (intracellular)
   Genes: MCE_05470

12. 5,10-Methylenetetrahydrofolate:glycine hydroxymethyltransferase (MNXR2619_i), EC 2.1.2.1
   (6R)-5,10-methylenetetrahydrofolate + H2O + glycine <-> L-serine + (6S)-5,6,7,8-tetrahydrofolate  (intracellular)
   Genes: MCE_07325

13. 5,6,7,8-tetrahydrofolate:NADP+ oxidoreductase (MNXR14707_i), EC 1.5.1.3
   2 H(+) + 2 NADPH + folate <-> 2 NADP(+) + (6S)-5,6,7,8-tetrahydrofolate  (intracellular)
   Genes: MCE_00745

14. 5,10-Methylenetetrahydrofolate:D-alanine 2-hydroxymethyltransferase (MNXR14750_i), EC 2.1.2.7
   D-alanine zwitterion + (6R)-5,10-methylenetetrahydrofolate + H2O <-> 2-methylserine zwitterion + (6S)-5,6,7,8-tetrahydrofolate  (intracellular)
   Genes: MCE_07325

15. S-aminomethyldihydrolipoylprotein:(6S)-tetrahydrofolate aminomethyltransferase (ammonia-forming) (MNXR55550_i), EC 2.1.2.10
   NH4(+) + dihydrolipoylprotein + (6R)-5,10-methylenetetrahydrofolate <-> (6S)-5,6,7,8-tetrahydrofolate + S(8)-aminomethyldihydrolipoylprotein  (intracellular)
   Genes: MCE_07325

Genes: MCE_02830, MCE_07325, MCE_00745, MCE_04110, MCE_05470, MCE_02080